Reactions with no subsystem in Saccharomyces cerevisiae S288C (part 75 of 120)
Subsystem of modelSCE_galactosidase (edkerk/pcSecYeastSpecies), a genome-scale metabolic model of Saccharomyces cerevisiae S288C. It holds 21264 reactions and 874 genes.

reaction | equation | compartment | EC | gene rule | PMID
YMR084W Misfolding | YMR084W_misfolding → YMR084W_subunit | cytoplasm | - | - | -
r_YMR084W_subunit_degradation | 340 H2O + 340 ATP + YMR084W_subunit → 340 H+ + 340 phosphate + 19 L-glutamate + 4 L-methionine + 12 L-alanine + 5 L-glutamine + 340 ADP + 14 L-aspartate + 19 L-glycine + 7 L-arginine + 18 L-asparagine + 18 L-serine + 7 L-cysteine + 10 L-histidine + 17 L-isoleucine + 9 L-proline + 16 L-threonine + 13 L-tyrosine + 29 L-leucine + 19 L-lysine + 10 L-phenylalanine + 17 L-valine | cytoplasm | - | - | -
YMR087W_Post_translation_PSTA_sec_RAC_complex | YMR087W_peptide → YMR087W_translocate_1 | cytoplasm | - | - | -
YMR087W_Post_translation_PSTA_sec_Ssa1_Ydj1_Snl1_complex | H2O + ATP + YMR087W_translocate_1 → H+ + phosphate + ADP + YMR087W_translocate_2 | cytoplasm | - | - | -
YMR087W_Post_translation_PSTA_sec_SEC61SEC63C_complex | YMR087W_translocate_2 → YMR087W_translocate_3 | cytoplasm | - | - | -
YMR088C_Post_translation_PSTA_sec_RAC_complex | YMR088C_peptide → YMR088C_translocate_1 | cytoplasm | - | - | -
YMR088C_Post_translation_PSTA_sec_Ssa1_Ydj1_Snl1_complex | H2O + ATP + YMR088C_translocate_1 → H+ + phosphate + ADP + YMR088C_translocate_2 | cytoplasm | - | - | -
YMR088C_Post_translation_PSTA_sec_SEC61SEC63C_complex | YMR088C_translocate_2 → YMR088C_translocate_3 | cytoplasm | - | - | -
YMR088C_ERNG_NG_OSTC_complex ER N-glycosylation | 3 Glucose(3)Mannose(9)GlucoseNAc(2)-PP-dolichol + YMR088C → 3 dolichyl phosphate + YMR088C_G3M9 | endoplasmic reticulum | - | - | -
YMR088C_ERNG_FLI_NG_Cwh41p_complex ER Glycan trimming I | 3 H2O + YMR088C_G3M9 → 3 D-glucose + YMR088C_G2M9 | endoplasmic reticulum | - | - | -
YMR088C_ERNG_FLII_NG_Rot2p_complex ER Glycan trimming II | 3 H2O + YMR088C_G2M9 → 3 D-glucose + YMR088C_G1M9 | endoplasmic reticulum | - | - | -
YMR088C_ERNG_FLIII_NG_Rot2p_complex ER Glycan trimming III | 3 H2O + YMR088C_G1M9 → 3 D-glucose + YMR088C_M9 | endoplasmic reticulum | - | - | -
YMR088C_ERNG_FLIV_NG_Mns1p_complex ER demanosylation I | 3 H2O + YMR088C_M9 → 3 D-mannose + YMR088C_M8 | endoplasmic reticulum | - | - | -
YMR088C_M8_COPII_TransM_ERGL1B_sec_Sec12p_Sar1p_Sec23p_Sec24p_Bet1p_Bos1p_complex Pre budding complex forming for soluble proteins | H2O + GTP + YMR088C_M8 → H+ + phosphate + GDP + YMR088C_M8_COP_coated | endoplasmic reticulum | - | - | -
YMR088C M9 ERAD misfold sec Kar2p complex | 14 H2O + 14 ATP + YMR088C_M9 → 14 H+ + 14 phosphate + 14 ADP + YMR088C_M9_misf | endoplasmic reticulum | - | - | -
YMR088C M9 ERAD2B | YMR088C_M9_misf → YMR088C_M9_misf_G1 | endoplasmic reticulum | - | - | -
YMR088C_M9_ER demanosylation_s_ERAD3A_sec_Mns1p_complex | 3 H2O + YMR088C_M9_misf_G1 → 3 D-mannose + YMR088C_M9_misf_G2 | endoplasmic reticulum | - | - | -
YMR088C_M9_ERNG_FL_NG_Htm1p_Pdi1P complex ER demanosylation | 3 H2O + YMR088C_M9_misf_G2 → 3 D-mannose + YMR088C_M9_misf_G3 | endoplasmic reticulum | - | - | -
YMR088C M9 GPImisfoldII | YMR088C_M9_misf_G3 → YMR088C_M9_misf_G4 | endoplasmic reticulum | - | - | -
YMR088C_M9_Survaliancecplx formation of misfoled protein_Yos9p_Hrd3p_Hrd1p_Usa1p_Der1p | YMR088C_M9_misf_G4 → YMR088C_M9_misf_G5 | endoplasmic reticulum | - | - | -
YMR088C M9 cycle accumulation | YMR088C_M9_misf → YMR088C_M9_misf2 | endoplasmic reticulum | - | - | -
YMR088C M9 cycle accumulation sec acc kar2p complex | 140 H2O + 140 ATP + YMR088C_M9_misf2 → 140 H+ + 140 phosphate + 140 ADP + YMR088C_M9_misfolding_acc | endoplasmic reticulum | - | - | -
YMR105C folding into c | YMR105C_peptide → YMR105C_folding | cytoplasm | - | - | -
YMR105C Misfolding | YMR105C_folding → YMR105C_misfolding | cytoplasm | - | - | -
YMR105C Misfolding | YMR105C_misfolding → YMR105C_subunit | cytoplasm | - | - | -
r_YMR105C_subunit_degradation | 739 H2O + 739 ATP + YMR105C_subunit → 739 H+ + 739 phosphate + 35 L-glutamate + 9 L-methionine + 39 L-alanine + 13 L-glutamine + 739 ADP + 36 L-aspartate + 52 L-glycine + 17 L-arginine + 28 L-asparagine + 38 L-serine + 6 L-cysteine + 11 L-histidine + 44 L-isoleucine + 27 L-proline + 33 L-threonine + 7 L-tryptophan + 27 L-tyrosine + 38 L-leucine + 49 L-lysine + 29 L-phenylalanine + 32 L-valine | cytoplasm | - | - | -
YMR113W folding into c | YMR113W_peptide → YMR113W_folding | cytoplasm | - | - | -
YMR113W Misfolding | YMR113W_folding → YMR113W_misfolding | cytoplasm | - | - | -
YMR113W Misfolding | YMR113W_misfolding → YMR113W_subunit | cytoplasm | - | - | -
r_YMR113W_subunit_degradation | 555 H2O + 555 ATP + YMR113W_subunit → 555 H+ + 555 phosphate + 27 L-glutamate + 10 L-methionine + 19 L-alanine + 17 L-glutamine + 555 ADP + 19 L-aspartate + 29 L-glycine + 19 L-arginine + 28 L-asparagine + 25 L-serine + 11 L-cysteine + 13 L-histidine + 31 L-isoleucine + 17 L-proline + 27 L-threonine + 4 L-tryptophan + 13 L-tyrosine + 53 L-leucine + 23 L-lysine + 12 L-phenylalanine + 31 L-valine | cytoplasm | - | - | -
YMR120C folding into c | YMR120C_peptide → YMR120C_folding | cytoplasm | - | - | -
YMR120C Misfolding | YMR120C_folding → YMR120C_misfolding | cytoplasm | - | - | -
YMR120C Misfolding | YMR120C_misfolding → YMR120C_subunit | cytoplasm | - | - | -
r_YMR120C_subunit_degradation | 769 H2O + 769 ATP + YMR120C_subunit → 769 H+ + 769 phosphate + 38 L-glutamate + 7 L-methionine + 61 L-alanine + 22 L-glutamine + 769 ADP + 35 L-aspartate + 35 L-glycine + 28 L-arginine + 24 L-asparagine + 45 L-serine + 6 L-cysteine + 12 L-histidine + 41 L-isoleucine + 31 L-proline + 24 L-threonine + 6 L-tryptophan + 22 L-tyrosine + 49 L-leucine + 39 L-lysine + 21 L-phenylalanine + 47 L-valine | cytoplasm | - | - | -
YMR162C_Post_translation_PSTA_sec_RAC_complex | YMR162C_peptide → YMR162C_translocate_1 | cytoplasm | - | - | -
YMR162C_Post_translation_PSTA_sec_Ssa1_Ydj1_Snl1_complex | H2O + ATP + YMR162C_translocate_1 → H+ + phosphate + ADP + YMR162C_translocate_2 | cytoplasm | - | - | -
YMR162C_Post_translation_PSTA_sec_SEC61SEC63C_complex | YMR162C_translocate_2 → YMR162C_translocate_3 | cytoplasm | - | - | -
YMR165C folding into c | YMR165C_peptide → YMR165C_folding | cytoplasm | - | - | -
YMR165C Misfolding | YMR165C_folding → YMR165C_misfolding | cytoplasm | - | - | -
YMR165C Misfolding | YMR165C_misfolding → YMR165C_subunit | cytoplasm | - | - | -
r_YMR165C_subunit_degradation | 1120 H2O + 1120 ATP + YMR165C_subunit → 1120 H+ + 1120 phosphate + 63 L-glutamate + 17 L-methionine + 34 L-alanine + 22 L-glutamine + 1120 ADP + 77 L-aspartate + 53 L-glycine + 38 L-arginine + 55 L-asparagine + 111 L-serine + 3 L-cysteine + 14 L-histidine + 45 L-isoleucine + 41 L-proline + 60 L-threonine + 5 L-tryptophan + 16 L-tyrosine + 69 L-leucine + 60 L-lysine + 30 L-phenylalanine + 50 L-valine | cytoplasm | - | - | -
YMR169C folding into c | YMR169C_peptide → YMR169C_folding | cytoplasm | - | - | -
YMR169C Misfolding | YMR169C_folding → YMR169C_misfolding | cytoplasm | - | - | -
YMR169C Misfolding | YMR169C_misfolding → YMR169C_subunit | cytoplasm | - | - | -
r_YMR169C_subunit_degradation | 657 H2O + 657 ATP + YMR169C_subunit → 657 H+ + 657 phosphate + 30 L-glutamate + 9 L-methionine + 43 L-alanine + 17 L-glutamine + 657 ADP + 32 L-aspartate + 39 L-glycine + 10 L-arginine + 22 L-asparagine + 33 L-serine + 6 L-cysteine + 4 L-histidine + 35 L-isoleucine + 24 L-proline + 33 L-threonine + 5 L-tryptophan + 16 L-tyrosine + 37 L-leucine + 46 L-lysine + 29 L-phenylalanine + 37 L-valine | cytoplasm | - | - | -
YMR170C folding into c | YMR170C_peptide → YMR170C_folding | cytoplasm | - | - | -
YMR170C Misfolding | YMR170C_folding → YMR170C_misfolding | cytoplasm | - | - | -
YMR170C Misfolding | YMR170C_misfolding → YMR170C_subunit | cytoplasm | - | - | -
r_YMR170C_subunit_degradation | 657 H2O + 657 ATP + YMR170C_subunit → 657 H+ + 657 phosphate + 25 L-glutamate + 7 L-methionine + 46 L-alanine + 19 L-glutamine + 657 ADP + 34 L-aspartate + 39 L-glycine + 9 L-arginine + 22 L-asparagine + 35 L-serine + 6 L-cysteine + 4 L-histidine + 33 L-isoleucine + 24 L-proline + 33 L-threonine + 6 L-tryptophan + 17 L-tyrosine + 41 L-leucine + 43 L-lysine + 29 L-phenylalanine + 35 L-valine | cytoplasm | - | - | -
YMR202W signal peptide recognition | YMR202W_peptide → YMR202W_translocate_1 | cytoplasm | - | - | -
YMR202W signal peptide recognition | YMR202W_translocate_1 → YMR202W_translocate_2 | cytoplasm | - | - | -
Biding of YMR202W-SRPC-SRC to the translocator SEC61C SRCPC and SRC dissociation | 2 H2O + 2 GTP + YMR202W_translocate_2 → H+ + 2 phosphate + 2 GDP + YMR202W_translocate_3 | cytoplasm | - | - | -
Biding of YMR202W-SRPC-SRC to the translocator SEC61C alternative SRCPC and SRC dissociation | 2 H2O + 2 GTP + YMR202W_translocate_2 → H+ + 2 phosphate + 2 GDP + YMR202W_translocate_3 | cytoplasm | - | - | -
YMR205C folding into c | YMR205C_peptide → YMR205C_folding | cytoplasm | - | - | -
YMR205C Misfolding | YMR205C_folding → YMR205C_misfolding | cytoplasm | - | - | -
YMR205C Misfolding | YMR205C_misfolding → YMR205C_subunit | cytoplasm | - | - | -
r_YMR205C_subunit_degradation | 1246 H2O + 1246 ATP + YMR205C_subunit → 1246 H+ + 1246 phosphate + 60 L-glutamate + 25 L-methionine + 99 L-alanine + 27 L-glutamine + 1246 ADP + 50 L-aspartate + 70 L-glycine + 52 L-arginine + 43 L-asparagine + 77 L-serine + 11 L-cysteine + 19 L-histidine + 56 L-isoleucine + 42 L-proline + 64 L-threonine + 10 L-tryptophan + 34 L-tyrosine + 77 L-leucine + 50 L-lysine + 26 L-phenylalanine + 68 L-valine | cytoplasm | - | - | -
YMR208W folding into c | YMR208W_peptide → YMR208W_folding | cytoplasm | - | - | -
YMR208W Misfolding | YMR208W_folding → YMR208W_misfolding | cytoplasm | - | - | -
YMR208W Misfolding | YMR208W_misfolding → YMR208W_subunit | cytoplasm | - | - | -
r_YMR208W_subunit_degradation | 575 H2O + 575 ATP + YMR208W_subunit → 575 H+ + 575 phosphate + 24 L-glutamate + 8 L-methionine + 31 L-alanine + 15 L-glutamine + 575 ADP + 27 L-aspartate + 30 L-glycine + 9 L-arginine + 24 L-asparagine + 38 L-serine + 9 L-cysteine + 10 L-histidine + 30 L-isoleucine + 17 L-proline + 29 L-threonine + 3 L-tryptophan + 9 L-tyrosine + 61 L-leucine + 30 L-lysine + 21 L-phenylalanine + 19 L-valine | cytoplasm | - | - | -
YMR210W folding into c | YMR210W_peptide → YMR210W_folding | cytoplasm | - | - | -
YMR210W Misfolding | YMR210W_folding → YMR210W_misfolding | cytoplasm | - | - | -
YMR210W Misfolding | YMR210W_misfolding → YMR210W_subunit | cytoplasm | - | - | -
r_YMR210W_subunit_degradation | 583 H2O + 583 ATP + YMR210W_subunit → 583 H+ + 583 phosphate + 27 L-glutamate + 10 L-methionine + 21 L-alanine + 8 L-glutamine + 583 ADP + 27 L-aspartate + 30 L-glycine + 29 L-arginine + 28 L-asparagine + 25 L-serine + 7 L-cysteine + 12 L-histidine + 29 L-isoleucine + 28 L-proline + 28 L-threonine + 3 L-tryptophan + 25 L-tyrosine + 39 L-leucine + 30 L-lysine + 22 L-phenylalanine + 22 L-valine | cytoplasm | - | - | -
YMR217W folding into c | YMR217W_peptide → YMR217W_folding | cytoplasm | - | - | -
YMR217W Misfolding | YMR217W_folding → YMR217W_misfolding | cytoplasm | - | - | -
YMR217W Misfolding | YMR217W_misfolding → YMR217W_subunit | cytoplasm | - | - | -
r_YMR217W_subunit_degradation | 682 H2O + 682 ATP + YMR217W_subunit → 682 H+ + 682 phosphate + 38 L-glutamate + 13 L-methionine + 32 L-alanine + 16 L-glutamine + 682 ADP + 29 L-aspartate + 43 L-glycine + 20 L-arginine + 21 L-asparagine + 26 L-serine + 5 L-cysteine + 17 L-histidine + 42 L-isoleucine + 24 L-proline + 32 L-threonine + 7 L-tryptophan + 14 L-tyrosine + 46 L-leucine + 38 L-lysine + 21 L-phenylalanine + 42 L-valine | cytoplasm | - | - | -
YMR220W folding into c | YMR220W_peptide → YMR220W_folding | cytoplasm | - | - | -
YMR220W Misfolding | YMR220W_folding → YMR220W_misfolding | cytoplasm | - | - | -
YMR220W Misfolding | YMR220W_misfolding → YMR220W_subunit | cytoplasm | - | - | -
r_YMR220W_subunit_degradation | 586 H2O + 586 ATP + YMR220W_subunit → 586 H+ + 586 phosphate + 25 L-glutamate + 7 L-methionine + 33 L-alanine + 15 L-glutamine + 586 ADP + 36 L-aspartate + 30 L-glycine + 22 L-arginine + 17 L-asparagine + 38 L-serine + 6 L-cysteine + 15 L-histidine + 25 L-isoleucine + 17 L-proline + 23 L-threonine + 6 L-tryptophan + 17 L-tyrosine + 38 L-leucine + 31 L-lysine + 19 L-phenylalanine + 32 L-valine | cytoplasm | - | - | -
YMR246W folding into c | YMR246W_peptide → YMR246W_folding | cytoplasm | - | - | -
YMR246W Misfolding | YMR246W_folding → YMR246W_misfolding | cytoplasm | - | - | -
YMR246W Misfolding | YMR246W_misfolding → YMR246W_subunit | cytoplasm | - | - | -
r_YMR246W_subunit_degradation | 902 H2O + 902 ATP + YMR246W_subunit → 902 H+ + 902 phosphate + 53 L-glutamate + 15 L-methionine + 47 L-alanine + 14 L-glutamine + 902 ADP + 35 L-aspartate + 57 L-glycine + 23 L-arginine + 32 L-asparagine + 30 L-serine + 12 L-cysteine + 14 L-histidine + 59 L-isoleucine + 32 L-proline + 44 L-threonine + 11 L-tryptophan + 25 L-tyrosine + 58 L-leucine + 58 L-lysine + 26 L-phenylalanine + 50 L-valine | cytoplasm | - | - | -
YMR250W folding into c | YMR250W_peptide → YMR250W_folding | cytoplasm | - | - | -
YMR250W Misfolding | YMR250W_folding → YMR250W_misfolding | cytoplasm | - | - | -
YMR250W Misfolding | YMR250W_misfolding → YMR250W_subunit | cytoplasm | - | - | -
r_YMR250W_subunit_degradation | 760 H2O + 760 ATP + YMR250W_subunit → 760 H+ + 760 phosphate + 44 L-glutamate + 15 L-methionine + 34 L-alanine + 22 L-glutamine + 760 ADP + 29 L-aspartate + 38 L-glycine + 23 L-arginine + 29 L-asparagine + 48 L-serine + 8 L-cysteine + 25 L-histidine + 30 L-isoleucine + 29 L-proline + 28 L-threonine + 9 L-tryptophan + 17 L-tyrosine + 60 L-leucine + 39 L-lysine + 26 L-phenylalanine + 33 L-valine | cytoplasm | - | - | -
YMR251W folding into c | YMR251W_peptide → YMR251W_folding | cytoplasm | - | - | -
YMR251W Misfolding | YMR251W_folding → YMR251W_misfolding | cytoplasm | - | - | -
YMR251W Misfolding | YMR251W_misfolding → YMR251W_subunit | cytoplasm | - | - | -
r_YMR251W_subunit_degradation | 475 H2O + 475 ATP + YMR251W_subunit → 475 H+ + 475 phosphate + 23 L-glutamate + 3 L-methionine + 23 L-alanine + 8 L-glutamine + 475 ADP + 25 L-aspartate + 20 L-glycine + 24 L-arginine + 20 L-asparagine + 19 L-serine + 5 L-cysteine + 11 L-histidine + 25 L-isoleucine + 20 L-proline + 23 L-threonine + 9 L-tryptophan + 20 L-tyrosine + 28 L-leucine + 24 L-lysine + 17 L-phenylalanine + 20 L-valine | cytoplasm | - | - | -
YMR261C folding into c | YMR261C_peptide → YMR261C_folding | cytoplasm | - | - | -
YMR261C Misfolding | YMR261C_folding → YMR261C_misfolding | cytoplasm | - | - | -
YMR261C Misfolding | YMR261C_misfolding → YMR261C_subunit | cytoplasm | - | - | -
r_YMR261C_subunit_degradation | 1370 H2O + 1370 ATP + YMR261C_subunit → 1370 H+ + 1370 phosphate + 71 L-glutamate + 21 L-methionine + 66 L-alanine + 40 L-glutamine + 1370 ADP + 57 L-aspartate + 40 L-glycine + 43 L-arginine + 68 L-asparagine + 122 L-serine + 13 L-cysteine + 29 L-histidine + 68 L-isoleucine + 46 L-proline + 45 L-threonine + 13 L-tryptophan + 36 L-tyrosine + 81 L-leucine + 67 L-lysine + 50 L-phenylalanine + 79 L-valine | cytoplasm | - | - | -
YMR271C folding into c | YMR271C_peptide → YMR271C_folding | cytoplasm | - | - | -
YMR271C Misfolding | YMR271C_folding → YMR271C_misfolding | cytoplasm | - | - | -
YMR271C Misfolding | YMR271C_misfolding → YMR271C_subunit | cytoplasm | - | - | -
r_YMR271C_subunit_degradation | 295 H2O + 295 ATP + YMR271C_subunit → 295 H+ + 295 phosphate + 15 L-glutamate + 4 L-methionine + 21 L-alanine + 11 L-glutamine + 295 ADP + 7 L-aspartate + 18 L-glycine + 10 L-arginine + 9 L-asparagine + 19 L-serine + 3 L-cysteine + 2 L-histidine + 20 L-isoleucine + 6 L-proline + 11 L-threonine + 8 L-tyrosine + 20 L-leucine + 15 L-lysine + 12 L-phenylalanine + 17 L-valine | cytoplasm | - | - | -
YMR272C_Post_translation_PSTA_sec_RAC_complex | YMR272C_peptide → YMR272C_translocate_1 | cytoplasm | - | - | -
YMR272C_Post_translation_PSTA_sec_Ssa1_Ydj1_Snl1_complex | H2O + ATP + YMR272C_translocate_1 → H+ + phosphate + ADP + YMR272C_translocate_2 | cytoplasm | - | - | -
YMR272C_Post_translation_PSTA_sec_SEC61SEC63C_complex | YMR272C_translocate_2 → YMR272C_translocate_3 | cytoplasm | - | - | -
YMR278W folding into c | YMR278W_peptide → YMR278W_folding | cytoplasm | - | - | -
YMR278W Misfolding | YMR278W_folding → YMR278W_misfolding | cytoplasm | - | - | -
YMR278W Misfolding | YMR278W_misfolding → YMR278W_subunit | cytoplasm | - | - | -
r_YMR278W_subunit_degradation | 808 H2O + 808 ATP + YMR278W_subunit → 808 H+ + 808 phosphate + 43 L-glutamate + 18 L-methionine + 38 L-alanine + 22 L-glutamine + 808 ADP + 38 L-aspartate + 36 L-glycine + 21 L-arginine + 32 L-asparagine + 35 L-serine + 6 L-cysteine + 19 L-histidine + 35 L-isoleucine + 35 L-proline + 30 L-threonine + 10 L-tryptophan + 28 L-tyrosine + 50 L-leucine + 47 L-lysine + 35 L-phenylalanine + 45 L-valine | cytoplasm | - | - | -
YMR281W signal peptide recognition | YMR281W_peptide → YMR281W_translocate_1 | cytoplasm | - | - | -
YMR281W signal peptide recognition | YMR281W_translocate_1 → YMR281W_translocate_2 | cytoplasm | - | - | -
Biding of YMR281W-SRPC-SRC to the translocator SEC61C SRCPC and SRC dissociation | 2 H2O + 2 GTP + YMR281W_translocate_2 → H+ + 2 phosphate + 2 GDP + YMR281W_translocate_3 | cytoplasm | - | - | -
Biding of YMR281W-SRPC-SRC to the translocator SEC61C alternative SRCPC and SRC dissociation | 2 H2O + 2 GTP + YMR281W_translocate_2 → H+ + 2 phosphate + 2 GDP + YMR281W_translocate_3 | cytoplasm | - | - | -
YMR289W folding into c | YMR289W_peptide → YMR289W_folding | cytoplasm | - | - | -
YMR289W Misfolding | YMR289W_folding → YMR289W_misfolding | cytoplasm | - | - | -
YMR289W Misfolding | YMR289W_misfolding → YMR289W_subunit | cytoplasm | - | - | -
r_YMR289W_subunit_degradation | 486 H2O + 486 ATP + YMR289W_subunit → 486 H+ + 486 phosphate + 26 L-glutamate + 14 L-methionine + 14 L-alanine + 13 L-glutamine + 486 ADP + 24 L-aspartate + 22 L-glycine + 22 L-arginine + 21 L-asparagine + 29 L-serine + 8 L-cysteine + 5 L-histidine + 28 L-isoleucine + 12 L-proline + 23 L-threonine + 3 L-tryptophan + 15 L-tyrosine + 37 L-leucine + 22 L-lysine + 14 L-phenylalanine + 23 L-valine | cytoplasm | - | - | -
YMR296C_Post_translation_PSTA_sec_RAC_complex | YMR296C_peptide → YMR296C_translocate_1 | cytoplasm | - | - | -
YMR296C_Post_translation_PSTA_sec_Ssa1_Ydj1_Snl1_complex | H2O + ATP + YMR296C_translocate_1 → H+ + phosphate + ADP + YMR296C_translocate_2 | cytoplasm | - | - | -
YMR296C_Post_translation_PSTA_sec_SEC61SEC63C_complex | YMR296C_translocate_2 → YMR296C_translocate_3 | cytoplasm | - | - | -
YMR298W signal peptide recognition | YMR298W_peptide → YMR298W_translocate_1 | cytoplasm | - | - | -
YMR298W signal peptide recognition | YMR298W_translocate_1 → YMR298W_translocate_2 | cytoplasm | - | - | -
Biding of YMR298W-SRPC-SRC to the translocator SEC61C SRCPC and SRC dissociation | 2 H2O + 2 GTP + YMR298W_translocate_2 → H+ + 2 phosphate + 2 GDP + YMR298W_translocate_3 | cytoplasm | - | - | -
Biding of YMR298W-SRPC-SRC to the translocator SEC61C alternative SRCPC and SRC dissociation | 2 H2O + 2 GTP + YMR298W_translocate_2 → H+ + 2 phosphate + 2 GDP + YMR298W_translocate_3 | cytoplasm | - | - | -
YMR300C folding into c | YMR300C_peptide → YMR300C_folding | cytoplasm | - | - | -
YMR300C Misfolding | YMR300C_folding → YMR300C_misfolding | cytoplasm | - | - | -
YMR300C Misfolding | YMR300C_misfolding → YMR300C_subunit | cytoplasm | - | - | -
r_YMR300C_subunit_degradation | 663 H2O + 663 ATP + YMR300C_subunit → 663 H+ + 663 phosphate + 36 L-glutamate + 11 L-methionine + 39 L-alanine + 12 L-glutamine + 663 ADP + 31 L-aspartate + 41 L-glycine + 31 L-arginine + 31 L-asparagine + 28 L-serine + 14 L-cysteine + 10 L-histidine + 32 L-isoleucine + 21 L-proline + 23 L-threonine + 25 L-tyrosine + 38 L-leucine + 29 L-lysine + 20 L-phenylalanine + 39 L-valine | cytoplasm | - | - | -
YMR303C folding into c | YMR303C_peptide → YMR303C_folding | cytoplasm | - | - | -
YMR303C Misfolding | YMR303C_folding → YMR303C_misfolding | cytoplasm | - | - | -
YMR303C Misfolding | YMR303C_misfolding → YMR303C_subunit | cytoplasm | - | - | -
r_YMR303C_subunit_degradation | 452 H2O + 452 ATP + YMR303C_subunit → 452 H+ + 452 phosphate + 21 L-glutamate + 6 L-methionine + 37 L-alanine + 6 L-glutamine + 452 ADP + 15 L-aspartate + 42 L-glycine + 8 L-arginine + 13 L-asparagine + 24 L-serine + 8 L-cysteine + 11 L-histidine + 22 L-isoleucine + 15 L-proline + 14 L-threonine + 5 L-tryptophan + 13 L-tyrosine + 25 L-leucine + 24 L-lysine + 8 L-phenylalanine + 32 L-valine | cytoplasm | - | - | -
YMR306W_Post_translation_PSTA_sec_RAC_complex | YMR306W_peptide → YMR306W_translocate_1 | cytoplasm | - | - | -
YMR306W_Post_translation_PSTA_sec_Ssa1_Ydj1_Snl1_complex | H2O + ATP + YMR306W_translocate_1 → H+ + phosphate + ADP + YMR306W_translocate_2 | cytoplasm | - | - | -
YMR306W_Post_translation_PSTA_sec_SEC61SEC63C_complex | YMR306W_translocate_2 → YMR306W_translocate_3 | cytoplasm | - | - | -
YMR306W_ERNG_NG_OSTC_complex ER N-glycosylation | 8 Glucose(3)Mannose(9)GlucoseNAc(2)-PP-dolichol + YMR306W → 8 dolichyl phosphate + YMR306W_G3M9 | endoplasmic reticulum | - | - | -
YMR306W_ERNG_FLI_NG_Cwh41p_complex ER Glycan trimming I | 8 H2O + YMR306W_G3M9 → 8 D-glucose + YMR306W_G2M9 | endoplasmic reticulum | - | - | -
YMR306W_ERNG_FLII_NG_Rot2p_complex ER Glycan trimming II | 8 H2O + YMR306W_G2M9 → 8 D-glucose + YMR306W_G1M9 | endoplasmic reticulum | - | - | -
YMR306W_ERNG_FLIII_NG_Rot2p_complex ER Glycan trimming III | 8 H2O + YMR306W_G1M9 → 8 D-glucose + YMR306W_M9 | endoplasmic reticulum | - | - | -
YMR306W_ERNG_FLIV_NG_Mns1p_complex ER demanosylation I | 8 H2O + YMR306W_M9 → 8 D-mannose + YMR306W_M8 | endoplasmic reticulum | - | - | -
YMR306W_M8_COPII_TransM_ERGL1B_sec_Sec12p_Sar1p_Sec23p_Sec24p_Bet1p_Bos1p_complex Pre budding complex forming for soluble proteins | H2O + GTP + YMR306W_M8 → H+ + phosphate + GDP + YMR306W_M8_COP_coated | endoplasmic reticulum | - | - | -
YMR306W M9 ERAD misfold sec Kar2p complex | 45 H2O + 45 ATP + YMR306W_M9 → 45 H+ + 45 phosphate + 45 ADP + YMR306W_M9_misf | endoplasmic reticulum | - | - | -
YMR306W M9 ERAD2B | YMR306W_M9_misf → YMR306W_M9_misf_G1 | endoplasmic reticulum | - | - | -
YMR306W_M9_ER demanosylation_s_ERAD3A_sec_Mns1p_complex | 8 H2O + YMR306W_M9_misf_G1 → 8 D-mannose + YMR306W_M9_misf_G2 | endoplasmic reticulum | - | - | -
YMR306W_M9_ERNG_FL_NG_Htm1p_Pdi1P complex ER demanosylation | 8 H2O + YMR306W_M9_misf_G2 → 8 D-mannose + YMR306W_M9_misf_G3 | endoplasmic reticulum | - | - | -
YMR306W M9 GPImisfoldII | YMR306W_M9_misf_G3 → YMR306W_M9_misf_G4 | endoplasmic reticulum | - | - | -
YMR306W_M9_Survaliancecplx formation of misfoled protein_Yos9p_Hrd3p_Hrd1p_Usa1p_Der1p | YMR306W_M9_misf_G4 → YMR306W_M9_misf_G5 | endoplasmic reticulum | - | - | -
YMR306W M9 cycle accumulation | YMR306W_M9_misf → YMR306W_M9_misf2 | endoplasmic reticulum | - | - | -
YMR306W M9 cycle accumulation sec acc kar2p complex | 450 H2O + 450 ATP + YMR306W_M9_misf2 → 450 H+ + 450 phosphate + 450 ADP + YMR306W_M9_misfolding_acc | endoplasmic reticulum | - | - | -
YMR318C folding into c | YMR318C_peptide → YMR318C_folding | cytoplasm | - | - | -
YMR318C Misfolding | YMR318C_folding → YMR318C_misfolding | cytoplasm | - | - | -
YMR318C Misfolding | YMR318C_misfolding → YMR318C_subunit | cytoplasm | - | - | -
r_YMR318C_subunit_degradation | 468 H2O + 468 ATP + YMR318C_subunit → 468 H+ + 468 phosphate + 25 L-glutamate + 12 L-methionine + 19 L-alanine + 7 L-glutamine + 468 ADP + 20 L-aspartate + 38 L-glycine + 11 L-arginine + 10 L-asparagine + 26 L-serine + 10 L-cysteine + 11 L-histidine + 24 L-isoleucine + 18 L-proline + 12 L-threonine + 4 L-tryptophan + 17 L-tyrosine + 24 L-leucine + 30 L-lysine + 11 L-phenylalanine + 32 L-valine | cytoplasm | - | - | -
YMR319C_Post_translation_PSTA_sec_RAC_complex | YMR319C_peptide → YMR319C_translocate_1 | cytoplasm | - | - | -
YMR319C_Post_translation_PSTA_sec_Ssa1_Ydj1_Snl1_complex | H2O + ATP + YMR319C_translocate_1 → H+ + phosphate + ADP + YMR319C_translocate_2 | cytoplasm | - | - | -
YMR319C_Post_translation_PSTA_sec_SEC61SEC63C_complex | YMR319C_translocate_2 → YMR319C_translocate_3 | cytoplasm | - | - | -
YMR322C folding into c | YMR322C_peptide → YMR322C_folding | cytoplasm | - | - | -
YMR322C Misfolding | YMR322C_folding → YMR322C_misfolding | cytoplasm | - | - | -
YMR322C Misfolding | YMR322C_misfolding → YMR322C_subunit | cytoplasm | - | - | -
r_YMR322C_subunit_degradation | 308 H2O + 308 ATP + YMR322C_subunit → 308 H+ + 308 phosphate + 12 L-glutamate + 3 L-methionine + 23 L-alanine + L-glutamine + 308 ADP + 15 L-aspartate + 21 L-glycine + 9 L-arginine + 12 L-asparagine + 15 L-serine + L-cysteine + 6 L-histidine + 19 L-isoleucine + 9 L-proline + 16 L-threonine + 2 L-tryptophan + 10 L-tyrosine + 18 L-leucine + 19 L-lysine + 15 L-phenylalanine + 12 L-valine | cytoplasm | - | - | -
YMR323W folding into c | YMR323W_peptide → YMR323W_folding | cytoplasm | - | - | -
YMR323W Misfolding | YMR323W_folding → YMR323W_misfolding | cytoplasm | - | - | -
YMR323W Misfolding | YMR323W_misfolding → YMR323W_subunit | cytoplasm | - | - | -
r_YMR323W_subunit_degradation | 568 H2O + 568 ATP + YMR323W_subunit → 568 H+ + 568 phosphate + 30 L-glutamate + 9 L-methionine + 46 L-alanine + 11 L-glutamine + 568 ADP + 27 L-aspartate + 38 L-glycine + 17 L-arginine + 21 L-asparagine + 32 L-serine + 7 L-cysteine + 10 L-histidine + 33 L-isoleucine + 16 L-proline + 19 L-threonine + 5 L-tryptophan + 14 L-tyrosine + 37 L-leucine + 26 L-lysine + 12 L-phenylalanine + 28 L-valine | cytoplasm | - | - | -
YNL009W folding into c | YNL009W_peptide → YNL009W_folding | cytoplasm | - | - | -
YNL009W Misfolding | YNL009W_folding → YNL009W_misfolding | cytoplasm | - | - | -
YNL009W Misfolding | YNL009W_misfolding → YNL009W_subunit | cytoplasm | - | - | -
r_YNL009W_subunit_degradation | 546 H2O + 546 ATP + YNL009W_subunit → 546 H+ + 546 phosphate + 24 L-glutamate + 16 L-methionine + 24 L-alanine + 15 L-glutamine + 546 ADP + 31 L-aspartate + 27 L-glycine + 19 L-arginine + 18 L-asparagine + 22 L-serine + 2 L-cysteine + 7 L-histidine + 36 L-isoleucine + 12 L-proline + 29 L-threonine + 4 L-tryptophan + 12 L-tyrosine + 35 L-leucine + 47 L-lysine + 21 L-phenylalanine + 20 L-valine | cytoplasm | - | - | -
YNL029C signal peptide recognition | YNL029C_peptide → YNL029C_translocate_1 | cytoplasm | - | - | -
YNL029C signal peptide recognition | YNL029C_translocate_1 → YNL029C_translocate_2 | cytoplasm | - | - | -
Biding of YNL029C-SRPC-SRC to the translocator SEC61C SRCPC and SRC dissociation | 2 H2O + 2 GTP + YNL029C_translocate_2 → H+ + 2 phosphate + 2 GDP + YNL029C_translocate_3 | cytoplasm | - | - | -
Biding of YNL029C-SRPC-SRC to the translocator SEC61C alternative SRCPC and SRC dissociation | 2 H2O + 2 GTP + YNL029C_translocate_2 → H+ + 2 phosphate + 2 GDP + YNL029C_translocate_3 | cytoplasm | - | - | -
YNL029C_ERNG_NG_OSTC_complex ER N-glycosylation | Glucose(3)Mannose(9)GlucoseNAc(2)-PP-dolichol + YNL029C → dolichyl phosphate + YNL029C_G3M9 | endoplasmic reticulum | - | - | -
YNL029C_ERNG_FLI_NG_Cwh41p_complex ER Glycan trimming I | H2O + YNL029C_G3M9 → D-glucose + YNL029C_G2M9 | endoplasmic reticulum | - | - | -
YNL029C_ERNG_FLII_NG_Rot2p_complex ER Glycan trimming II | H2O + YNL029C_G2M9 → D-glucose + YNL029C_G1M9 | endoplasmic reticulum | - | - | -
YNL029C_ERNG_FLIII_NG_Rot2p_complex ER Glycan trimming III | H2O + YNL029C_G1M9 → D-glucose + YNL029C_M9 | endoplasmic reticulum | - | - | -
YNL029C_ERNG_FLIV_NG_Mns1p_complex ER demanosylation I | H2O + YNL029C_M9 → D-mannose + YNL029C_M8 | endoplasmic reticulum | - | - | -
YNL029C_M8_COPII_TransM_ERGL1B_sec_Sec12p_Sar1p_Sec23p_Sec24p_Bet1p_Bos1p_complex Pre budding complex forming for soluble proteins | H2O + GTP + YNL029C_M8 → H+ + phosphate + GDP + YNL029C_M8_COP_coated | endoplasmic reticulum | - | - | -
YNL029C M9 ERAD misfold sec Kar2p complex | 13 H2O + 13 ATP + YNL029C_M9 → 13 H+ + 13 phosphate + 13 ADP + YNL029C_M9_misf | endoplasmic reticulum | - | - | -
YNL029C M9 ERAD2B | YNL029C_M9_misf → YNL029C_M9_misf_G1 | endoplasmic reticulum | - | - | -
YNL029C_M9_ER demanosylation_s_ERAD3A_sec_Mns1p_complex | H2O + YNL029C_M9_misf_G1 → D-mannose + YNL029C_M9_misf_G2 | endoplasmic reticulum | - | - | -
YNL029C_M9_ERNG_FL_NG_Htm1p_Pdi1P complex ER demanosylation | H2O + YNL029C_M9_misf_G2 → D-mannose + YNL029C_M9_misf_G3 | endoplasmic reticulum | - | - | -
YNL029C M9 GPImisfoldII | YNL029C_M9_misf_G3 → YNL029C_M9_misf_G4 | endoplasmic reticulum | - | - | -
YNL029C M9 sec Cue1p Ubc6p Ubc7p Hrd1p Hrd3p Der1p complex | YNL029C_M9_misf_G4 → YNL029C_M9_misf_G5 | endoplasmic reticulum | - | - | -
YNL029C M9 ERADM2 sec Cue1p Ubc6p Ubc7p Doa10p complex | YNL029C_M9_misf_G4 → YNL029C_M9_misf_G5 | endoplasmic reticulum | - | - | -
YNL029C M9 cycle accumulation | YNL029C_M9_misf → YNL029C_M9_misf2 | endoplasmic reticulum | - | - | -
YNL029C M9 cycle accumulation sec acc kar2p complex | 130 H2O + 130 ATP + YNL029C_M9_misf2 → 130 H+ + 130 phosphate + 130 ADP + YNL029C_M9_misfolding_acc | endoplasmic reticulum | - | - | -
YNL036W folding into c | YNL036W_peptide → YNL036W_folding | cytoplasm | - | - | -
YNL036W Misfolding | YNL036W_folding → YNL036W_misfolding | cytoplasm | - | - | -
YNL036W Misfolding | YNL036W_misfolding → YNL036W_subunit | cytoplasm | - | - | -
r_YNL036W_subunit_degradation | 287 H2O + 287 ATP + YNL036W_subunit → 287 H+ + 287 phosphate + 12 L-glutamate + 4 L-methionine + 11 L-alanine + 12 L-glutamine + 287 ADP + 9 L-aspartate + 10 L-glycine + 5 L-arginine + 19 L-asparagine + 16 L-serine + 9 L-cysteine + 10 L-histidine + 14 L-isoleucine + 7 L-proline + 18 L-threonine + 2 L-tryptophan + 8 L-tyrosine + 23 L-leucine + 14 L-lysine + 6 L-phenylalanine + 13 L-valine | cytoplasm | - | - | -
YNL038W_Post_translation_PSTB_sec_Sgt2_Get4_Get5_complex | YNL038W_peptide → YNL038W_translocate_1 | cytoplasm | - | - | -
YNL038W_Post_translation_PSTB_sec_Get3_complex | H2O + ATP + YNL038W_translocate_1 → H+ + phosphate + ADP + YNL038W_translocate_2 | cytoplasm | - | - | -
YNL045W folding into c | YNL045W_peptide → YNL045W_folding | cytoplasm | - | - | -
YNL045W Misfolding | YNL045W_folding → YNL045W_misfolding | cytoplasm | - | - | -
YNL045W Misfolding | YNL045W_misfolding → YNL045W_subunit | cytoplasm | - | - | -
r_YNL045W_subunit_degradation | 872 H2O + 872 ATP + YNL045W_subunit → 872 H+ + 872 phosphate + 39 L-glutamate + 10 L-methionine + 35 L-alanine + 25 L-glutamine + 872 ADP + 46 L-aspartate + 28 L-glycine + 29 L-arginine + 33 L-asparagine + 53 L-serine + 6 L-cysteine + 21 L-histidine + 42 L-isoleucine + 34 L-proline + 42 L-threonine + 13 L-tryptophan + 23 L-tyrosine + 66 L-leucine + 46 L-lysine + 47 L-phenylalanine + 34 L-valine | cytoplasm | - | - | -
YNL048W signal peptide recognition | YNL048W_peptide → YNL048W_translocate_1 | cytoplasm | - | - | -
YNL048W signal peptide recognition | YNL048W_translocate_1 → YNL048W_translocate_2 | cytoplasm | - | - | -
Biding of YNL048W-SRPC-SRC to the translocator SEC61C SRCPC and SRC dissociation | 2 H2O + 2 GTP + YNL048W_translocate_2 → H+ + 2 phosphate + 2 GDP + YNL048W_translocate_3 | cytoplasm | - | - | -
Biding of YNL048W-SRPC-SRC to the translocator SEC61C alternative SRCPC and SRC dissociation | 2 H2O + 2 GTP + YNL048W_translocate_2 → H+ + 2 phosphate + 2 GDP + YNL048W_translocate_3 | cytoplasm | - | - | -
YNL048W_ERNG_NG_OSTC_complex ER N-glycosylation | 4 Glucose(3)Mannose(9)GlucoseNAc(2)-PP-dolichol + YNL048W → 4 dolichyl phosphate + YNL048W_G3M9 | endoplasmic reticulum | - | - | -
YNL048W_ERNG_FLI_NG_Cwh41p_complex ER Glycan trimming I | 4 H2O + YNL048W_G3M9 → 4 D-glucose + YNL048W_G2M9 | endoplasmic reticulum | - | - | -
YNL048W_ERNG_FLII_NG_Rot2p_complex ER Glycan trimming II | 4 H2O + YNL048W_G2M9 → 4 D-glucose + YNL048W_G1M9 | endoplasmic reticulum | - | - | -
YNL048W_ERNG_FLIII_NG_Rot2p_complex ER Glycan trimming III | 4 H2O + YNL048W_G1M9 → 4 D-glucose + YNL048W_M9 | endoplasmic reticulum | - | - | -
YNL048W_ERNG_FLIV_NG_Mns1p_complex ER demanosylation I | 4 H2O + YNL048W_M9 → 4 D-mannose + YNL048W_M8 | endoplasmic reticulum | - | - | -
YNL048W_M8_COPII_TransM_ERGL1B_sec_Sec12p_Sar1p_Sec23p_Sec24p_Bet1p_Bos1p_complex Pre budding complex forming for soluble proteins | H2O + GTP + YNL048W_M8 → H+ + phosphate + GDP + YNL048W_M8_COP_coated | endoplasmic reticulum | - | - | -
YNL048W M9 ERAD misfold sec Kar2p complex | 14 H2O + 14 ATP + YNL048W_M9 → 14 H+ + 14 phosphate + 14 ADP + YNL048W_M9_misf | endoplasmic reticulum | - | - | -
YNL048W M9 ERAD2B | YNL048W_M9_misf → YNL048W_M9_misf_G1 | endoplasmic reticulum | - | - | -
YNL048W_M9_ER demanosylation_s_ERAD3A_sec_Mns1p_complex | 4 H2O + YNL048W_M9_misf_G1 → 4 D-mannose + YNL048W_M9_misf_G2 | endoplasmic reticulum | - | - | -
YNL048W_M9_ERNG_FL_NG_Htm1p_Pdi1P complex ER demanosylation | 4 H2O + YNL048W_M9_misf_G2 → 4 D-mannose + YNL048W_M9_misf_G3 | endoplasmic reticulum | - | - | -
YNL048W M9 GPImisfoldII | YNL048W_M9_misf_G3 → YNL048W_M9_misf_G4 | endoplasmic reticulum | - | - | -
YNL048W M9 sec Cue1p Ubc6p Ubc7p Hrd1p Hrd3p Der1p complex | YNL048W_M9_misf_G4 → YNL048W_M9_misf_G5 | endoplasmic reticulum | - | - | -
YNL048W M9 ERADM2 sec Cue1p Ubc6p Ubc7p Doa10p complex | YNL048W_M9_misf_G4 → YNL048W_M9_misf_G5 | endoplasmic reticulum | - | - | -
YNL048W M9 cycle accumulation | YNL048W_M9_misf → YNL048W_M9_misf2 | endoplasmic reticulum | - | - | -
YNL048W M9 cycle accumulation sec acc kar2p complex | 140 H2O + 140 ATP + YNL048W_M9_misf2 → 140 H+ + 140 phosphate + 140 ADP + YNL048W_M9_misfolding_acc | endoplasmic reticulum | - | - | -
YNL065W_Post_translation_PSTA_sec_RAC_complex | YNL065W_peptide → YNL065W_translocate_1 | cytoplasm | - | - | -
YNL065W_Post_translation_PSTA_sec_Ssa1_Ydj1_Snl1_complex | H2O + ATP + YNL065W_translocate_1 → H+ + phosphate + ADP + YNL065W_translocate_2 | cytoplasm | - | - | -
YNL065W_Post_translation_PSTA_sec_SEC61SEC63C_complex | YNL065W_translocate_2 → YNL065W_translocate_3 | cytoplasm | - | - | -
YNL092W folding into c | YNL092W_peptide → YNL092W_folding | cytoplasm | - | - | -
YNL092W Misfolding | YNL092W_folding → YNL092W_misfolding | cytoplasm | - | - | -
YNL092W Misfolding | YNL092W_misfolding → YNL092W_subunit | cytoplasm | - | - | -
r_YNL092W_subunit_degradation | 520 H2O + 520 ATP + YNL092W_subunit → 520 H+ + 520 phosphate + 26 L-glutamate + 13 L-methionine + 20 L-alanine + 12 L-glutamine + 520 ADP + 21 L-aspartate + 26 L-glycine + 17 L-arginine + 26 L-asparagine + 36 L-serine + 11 L-cysteine + 9 L-histidine + 31 L-isoleucine + 17 L-proline + 15 L-threonine + 6 L-tryptophan + 22 L-tyrosine + 36 L-leucine + 22 L-lysine + 17 L-phenylalanine + 18 L-valine | cytoplasm | - | - | -
YNL101W_Post_translation_PSTA_sec_RAC_complex | YNL101W_peptide → YNL101W_translocate_1 | cytoplasm | - | - | -
YNL101W_Post_translation_PSTA_sec_Ssa1_Ydj1_Snl1_complex | H2O + ATP + YNL101W_translocate_1 → H+ + phosphate + ADP + YNL101W_translocate_2 | cytoplasm | - | - | -
YNL101W_Post_translation_PSTA_sec_SEC61SEC63C_complex | YNL101W_translocate_2 → YNL101W_translocate_3 | cytoplasm | - | - | -
YNL104C folding into c | YNL104C_peptide → YNL104C_folding | cytoplasm | - | - | -
YNL104C Misfolding | YNL104C_folding → YNL104C_misfolding | cytoplasm | - | - | -
YNL104C Misfolding | YNL104C_misfolding → YNL104C_subunit | cytoplasm | - | - | -
r_YNL104C_subunit_degradation | 804 H2O + 804 ATP + YNL104C_subunit → 804 H+ + 804 phosphate + 44 L-glutamate + 10 L-methionine + 56 L-alanine + 22 L-glutamine + 804 ADP + 37 L-aspartate + 38 L-glycine + 33 L-arginine + 34 L-asparagine + 55 L-serine + 9 L-cysteine + 12 L-histidine + 35 L-isoleucine + 27 L-proline + 30 L-threonine + 7 L-tryptophan + 20 L-tyrosine + 41 L-leucine + 37 L-lysine + 23 L-phenylalanine + 50 L-valine | cytoplasm | - | - | -
YNL106C folding into c | YNL106C_peptide → YNL106C_folding | cytoplasm | - | - | -
YNL106C Misfolding | YNL106C_folding → YNL106C_misfolding | cytoplasm | - | - | -
YNL106C Misfolding | YNL106C_misfolding → YNL106C_subunit | cytoplasm | - | - | -
r_YNL106C_subunit_degradation | 1537 H2O + 1537 ATP + YNL106C_subunit → 1537 H+ + 1537 phosphate + 71 L-glutamate + 14 L-methionine + 57 L-alanine + 41 L-glutamine + 1537 ADP + 69 L-aspartate + 59 L-glycine + 63 L-arginine + 63 L-asparagine + 123 L-serine + 14 L-cysteine + 25 L-histidine + 76 L-isoleucine + 70 L-proline + 75 L-threonine + 9 L-tryptophan + 40 L-tyrosine + 105 L-leucine + 91 L-lysine + 56 L-phenylalanine + 63 L-valine | cytoplasm | - | - | -
YNL117W folding into c | YNL117W_peptide → YNL117W_folding | cytoplasm | - | - | -
YNL117W Misfolding | YNL117W_folding → YNL117W_misfolding | cytoplasm | - | - | -
YNL117W Misfolding | YNL117W_misfolding → YNL117W_subunit | cytoplasm | - | - | -
r_YNL117W_subunit_degradation | 720 H2O + 720 ATP + YNL117W_subunit → 720 H+ + 720 phosphate + 33 L-glutamate + 16 L-methionine + 36 L-alanine + 18 L-glutamine + 720 ADP + 31 L-aspartate + 30 L-glycine + 26 L-arginine + 39 L-asparagine + 23 L-serine + 6 L-cysteine + 14 L-histidine + 39 L-isoleucine + 33 L-proline + 37 L-threonine + 8 L-tryptophan + 19 L-tyrosine + 55 L-leucine + 36 L-lysine + 21 L-phenylalanine + 35 L-valine | cytoplasm | - | - | -
YNL141W folding into c | YNL141W_peptide → YNL141W_folding | cytoplasm | - | - | -
YNL141W Misfolding | YNL141W_folding → YNL141W_misfolding | cytoplasm | - | - | -
YNL141W Misfolding | YNL141W_misfolding → YNL141W_subunit | cytoplasm | - | - | -
r_YNL141W_subunit_degradation | 451 H2O + 451 ATP + YNL141W_subunit → 451 H+ + 451 phosphate + 27 L-glutamate + 4 L-methionine + 18 L-alanine + 14 L-glutamine + 451 ADP + 28 L-aspartate + 18 L-glycine + 12 L-arginine + 9 L-asparagine + 23 L-serine + 7 L-cysteine + 13 L-histidine + 18 L-isoleucine + 17 L-proline + 16 L-threonine + 4 L-tryptophan + 12 L-tyrosine + 41 L-leucine + 26 L-lysine + 20 L-phenylalanine + 21 L-valine | cytoplasm | - | - | -